KEGGModel (opencobra/cobratoolbox): Sulfur metabolism
Organism: an organism or community that the file does not name
23 reactions.
The model file names no subsystems; reactions are grouped by the subsystem or pathway that their identifiers have in BiGG, VMH, KEGG or MetaCyc, so a group may be only a fragment of its pathway.

- H2O + paps <-> Phosphate + aps in the cytosol. 3'-Phospho-5'-adenylyl sulfate 3'(2')-phosphohydrolase, no gene assigned.
- ADP C10H12N5O10P2 + so4 <-> Phosphate + aps in the cytosol. ADP:sulfate adenylyltransferase, no gene assigned.
- H2O + aps <-> AMP C10H12N5O7P + so4 in the cytosol. Adenylylsulfate sulfohydrolase, no gene assigned.
- H2O + 2 Cytochrome c3+ + so3 <-> 2 H+ + 2 Cytochrome c2+ + so4 in the cytosol. Sulfite:ferricytochrome-c oxidoreductase, no gene assigned.
- H2O + O2 + so3 <-> h2o2 + so4 in the cytosol. Sulfite:oxygen oxidoreductase, no gene assigned.
- H2O + Trithionate <-> H2S2O3 + so4 in the cytosol. Trithionate thiosulfohydrolase, no gene assigned.
- H2S2O3 + HCN <-> so3 + Thiocyanate in the cytosol. thiosulfate:cyanide sulfurtranserase, no gene assigned.
- H2O + O2 + S <-> so3 in the cytosol. Sulfur:oxygen oxidoreductase, no gene assigned.
- 3 H2O + 3 NADP+ + h2s <-> 3 H+ + 3 NADPH + so3 in the cytosol. hydrogen-sulfide:NADP+ oxidoreductase, no gene assigned.
- 3 H2O + 6 Oxidizedferredoxin + h2s <-> 6 Reducedferredoxin + 6 H+ + so3 in the cytosol. Hydrogen-sulfide:ferredoxin oxidoreductase, no gene assigned.
- 3 H2O + A + h2s <-> AH2 + so3 in the cytosol. Hydrogen-sulfide:(acceptor) oxidoreductase, no gene assigned.
- 2 H2O + A + Trithionate + Hydroxide ion HO <-> AH2 + 3 Sulfite in the cytosol. Trithionate: (acceptor) oxidoreductase, no gene assigned.
- AH2 + S <-> A + h2s in the cytosol. Sulfur oxidoreductase, no gene assigned.
- H2O + Homocysteine <-> NH3 + 2-Oxobutanoate + h2s in the cytosol. L-Homocysteine hydrogen-sulfide-lyase (deaminating), no gene assigned.
- H2O + O2 + ch4s <-> h2o2 + fald + h2s in the cytosol. Methanethiol:oxygen oxidoreductase, no gene assigned.
- H+ + H2S2O3 + DTE <-> so3 + h2s + Oxidized dithioerythritol in the cytosol. Thiosulfate:dithioerythritol sulfurtransferase, no gene assigned.
- 4 H2O + O2 + 4 S <-> 2 H+ + 2 Sulfite + 2 h2s in the cytosol. sulfur:oxygen oxidoreductase (hydrogen-sulfide- and sulfite-forming), no gene assigned.
- paps + Reduced thioredoxin <-> pap + so3 + Oxidized thioredoxin in the cytosol. adenosine 3',5'-bisphosphate,sulfite:oxidized-thioredoxin oxidoreductase, no gene assigned.
- AMP C10H12N5O7P + Oxidized glutathione + so3 <-> 2 Reduced glutathione + aps in the cytosol. AMP,sulfite:glutathione-disulfide oxidoreductase, no gene assigned.
- AMP C10H12N5O7P + FAD + so3 <-> FADH2 + aps in the cytosol. AMP,sulfite:(FAD) oxidoreductase, no gene assigned.
- O2 + Reduced FMN + Alkanesulfonate <-> H2O + FMN C17H19N4O9P + so3 + RCHO in the cytosol. alkanesulfonate, reduced-FMN:oxygen oxidoreductase, no gene assigned.
- 2 H2S2O3 + Decylubiquinone <-> Tetrathionate + Decylubiquinol in the cytosol. thiosulfate:6-decylubiquinone oxidoreductase, no gene assigned.
- DMSP <-> dms + Acrylic acid in the cytosol. S,S-Dimethyl-beta-propiothetin dimethyl-sulfide-lyase, no gene assigned.